Rectum.out.p_ctg.gfa.seq.fa.len.circular.fa.121 (ParkinsonLab/ChickenGIT_modeling): glycogen biosynthesis III (from alpha-maltose 1-phosphate)
Organism: an organism or community that the file does not name
7 reactions and 2 genes.

1. alpha-D-Glucose 1-phosphate 1,6-phosphomutase, EC 5.4.2.2, 2.7.5.1
   Glucose-1-phosphate <=> D-glucose-6-phosphate  (cytosol)
   Genes: Rectum_out_p_ctg_gfa_seq_fa_len_circular_1361010_1359448

2. D-Ribose 1,5-phosphomutase, EC 5.4.2.2, 2.7.5.1
   Ribose 1-phosphate <=> ribose-5-phosphate  (cytosol)
   Genes: Rectum_out_p_ctg_gfa_seq_fa_len_circular_1361010_1359448

3. alpha-D-Hexose 1-phosphate 1,6-phosphomutase, EC 5.4.2.2, 2.7.5.1
   alpha-D-Hexose 1-phosphate <=> alpha-D-Hexose 6-phosphate  (cytosol)
   Genes: Rectum_out_p_ctg_gfa_seq_fa_len_circular_1361010_1359448

4. 1,4-alpha-glucan branching enzyme (glycogen -> bglycogen), EC 2.4.1.18
   branching glycogen => Glycogen  (cytosol)
   Genes: Rectum_out_p_ctg_gfa_seq_fa_len_circular_87372_85801

5. 1,4-alpha-glucan branching enzyme, EC 2.4.1.18
   Amylose <=> Glycogen  (cytosol)
   Genes: Rectum_out_p_ctg_gfa_seq_fa_len_circular_87372_85801

6. alpha-D-glucose 1,6-phosphomutase, EC 5.4.2.2, 2.7.5.1
   Glucose-1-phosphate <=> beta-D-Glucose 6-phosphate  (cytosol)
   Genes: Rectum_out_p_ctg_gfa_seq_fa_len_circular_1361010_1359448

7. D-Ribose 1,5-phosphomutase, EC 5.4.2.2, 2.7.5.1
   Ribose 1-phosphate <=> alpha-D-Ribose 5-phosphate  (cytosol)
   Genes: Rectum_out_p_ctg_gfa_seq_fa_len_circular_1361010_1359448

Genes: Rectum_out_p_ctg_gfa_seq_fa_len_circular_1361010_1359448, Rectum_out_p_ctg_gfa_seq_fa_len_circular_87372_85801